Path2Models BMID000000140714: Alanine, aspartate and glutamate metabolism
Organism: Pseudomonas syringae pv. syringae (strain B728a)
32 reactions and 65 genes.
The model assigns no subsystems; reactions are grouped by the KEGG pathway of their KEGG reaction, so a group may be only a fragment of its pathway. Arrows are two-way because the pipeline did not curate directions.

1. 5-phosphoribosylamine:diphosphate phospho-alpha-D-ribosyltransferase (glutamate-amidating), EC 2.4.2.14
   H2O + L-glutamine zwitterion + 5-phosphoribosyl diphosphate <=> diphosphate(3-) + 5-phosphonato-D-ribosylaminium(1-) + L-glutamate  (intracellular)
   Genes: Psyr_1668 or MetaCyc_GJ94_1695_MONOMER

2. hydrogen-carbonate:L-glutamine amido-ligase (ADP-forming, carbamate-phosphorylating), EC 6.3.5.5
   H2O + 2 ATP + L-glutamine zwitterion + bicarbonate <=> 2 H(+) + carbamoyl phosphate(2-) + 2 ADP + L-glutamate + phosphate  (intracellular)
   Genes: Psyr_4191 or Psyr_4192 or MetaCyc_GJ94_501_MONOMER or MetaCyc_GJ94_2509_MONOMER or MetaCyc_GJ94_4255_MONOMER or MetaCyc_GJ94_4256_MONOMER

3. carbamoyl-phosphate:L-aspartate carbamoyltransferase, EC 2.1.3.2
   H(+) + N-carbamoyl-L-aspartate(2-) + phosphate <=> carbamoyl phosphate(2-) + L-aspartate(1-)  (intracellular)
   Genes: Psyr_0482 or MetaCyc_GJ94_483_MONOMER

4. IMP:L-aspartate ligase (GDP-forming), EC 6.3.4.4
   H(+) + IMP(2-) + L-aspartate(1-) + GTP <=> 2 H(+) + GDP(2-) + N(6)-(1,2-dicarboxylatoethyl)-AMP(4-) + phosphate  (intracellular)
   Genes: Psyr_0577 or MetaCyc_GJ94_578_MONOMER

5. N6-(1,2-dicarboxyethyl)AMP AMP-lyase (fumarate-forming), EC 4.3.2.2
   AMP + fumarate(2-) <=> N(6)-(1,2-dicarboxylatoethyl)-AMP(4-)  (intracellular)
   Genes: Psyr_3192 or MetaCyc_GJ94_3239_MONOMER

6. L-aspartate:L-glutamine amido-ligase (AMP-forming), EC 6.3.5.4
   H2O + ATP + L-glutamine zwitterion + L-aspartate(1-) <=> H(+) + diphosphate(3-) + AMP + L-asparagine zwitterion + L-glutamate  (intracellular)
   Genes: Psyr_3747 or Psyr_4315 or Psyr_5053 or Psyr_0411 or Psyr_0412 or MetaCyc_GJ94_4380_MONOMER or MetaCyc_GJ94_3807_MONOMER

7. L-Asparagine amidohydrolase, EC 3.5.1.1, 3.5.1.38, 3.5.5.4
   NH4(+) + L-aspartate(1-) <=> L-asparagine zwitterion + H2O  (intracellular)
   Genes: Psyr_5053 or Psyr_3747 or Psyr_4315 or MetaCyc_GJ94_5136_MONOMER

8. L-aspartate:ammonia ligase (AMP-forming), EC 6.3.1.1, 6.3.5.4
   H(+) + diphosphate(3-) + AMP + L-asparagine zwitterion <=> NH4(+) + ATP + L-aspartate(1-)  (intracellular)
   Genes: Psyr_3747 or Psyr_4315 or Psyr_5053 or MetaCyc_GJ94_4380_MONOMER or MetaCyc_GJ94_3807_MONOMER

9. L-Aspartic acid:oxygen oxidoreductase (deaminating), EC 1.4.3.15, 1.4.3.16, 1.4.3.2
   H2O + dioxygen + L-aspartate(1-) <=> NH4(+) + hydrogen peroxide + oxaloacetate  (intracellular)
   Genes: Psyr_3959

10. L-Aspartate ammonia-lyase, EC 3.5.1.38, 4.3.1.1
   NH4(+) + fumarate(2-) <=> L-aspartate(1-)  (intracellular)
   Genes: Psyr_5051 or MetaCyc_GJ94_5134_MONOMER

11. L-Citrulline:L-aspartate ligase (AMP-forming), EC 6.3.4.5
   H(+) + diphosphate(3-) + AMP + (N(omega)-L-arginino)succinate(1-) <=> L-citrulline zwitterion + ATP + L-aspartate(1-)  (intracellular)
   Genes: Psyr_3892 or MetaCyc_GJ94_3952_MONOMER

12. L-alanine:oxaloacetate aminotransferase, EC 2.6.1.12
   pyruvate + L-aspartate(1-) <=> L-alanine zwitterion + oxaloacetate  (intracellular)
   Genes: Psyr_3615

13. L-Alanine:2-oxoglutarate aminotransferase, EC 2.6.1.2
   pyruvate + L-glutamate <=> 2-oxoglutarate + L-alanine zwitterion  (intracellular)
   Genes: Psyr_3615 or MetaCyc_GJ94_3675_MONOMER

14. L-Glutamate:NADP+ oxidoreductase (transaminating), EC 1.4.1.13
   H(+) + 2-oxoglutarate + L-glutamine zwitterion + NADPH <=> NADP(+) + 2 L-glutamate  (intracellular)
   Genes: Psyr_0411 or Psyr_0412 or Psyr_1724 or Psyr_3747 or Psyr_4315 or MetaCyc_GJ94_412_MONOMER or MetaCyc_GJ94_413_MONOMER

15. L-glutamate:NAD+ oxidoreductase (transaminating), EC 1.4.1.14
   H(+) + NADH(2-) + 2-oxoglutarate + L-glutamine zwitterion <=> NAD(+) + 2 L-glutamate  (intracellular)
   Genes: Psyr_0411 or Psyr_0412 or Psyr_1724 or Psyr_3747 or Psyr_4315

16. L-glutamate:NAD+ oxidoreductase (deaminating), EC 1.4.1.2, 1.4.1.3, 1.4.1.4
   H2O + NAD(+) + L-glutamate <=> H(+) + NADH(2-) + NH4(+) + 2-oxoglutarate  (intracellular)
   Genes: Psyr_1724 or Psyr_0411 or Psyr_0412 or MetaCyc_GJ94_1754_MONOMER

17. 4-aminobutanoate:2-oxoglutarate aminotransferase, EC 2.6.1.19
   4-oxobutanoate + L-glutamate <=> 4-aminobutanoate + 2-oxoglutarate  (intracellular)
   Genes: Psyr_0146 or MetaCyc_GJ94_90_MONOMER or MetaCyc_GJ94_147_MONOMER

18. 4-aminobutyrate transaminase (pyruvate dependent), EC 2.6.1.-, 2.6.1.96
   4-oxobutanoate + L-alanine zwitterion <=> 4-aminobutanoate + pyruvate  (intracellular)
   Genes: Psyr_0146

19. L-Alanine:glyoxylate aminotransferase, EC 2.6.1.44
   pyruvate + glycine <=> L-alanine zwitterion + glyoxylate  (intracellular)
   Genes: Psyr_3615

20. L-Alanine:NAD+ oxidoreductase (deaminating), EC 1.4.1.1
   H2O + L-alanine zwitterion + NAD(+) <=> H(+) + NADH(2-) + NH4(+) + pyruvate  (intracellular)
   Genes: Psyr_3615

21. Succinate-semialdehyde:NAD+ oxidoreductase, EC 1.2.1.16, 1.2.1.24
   2 H(+) + NADH(2-) + succinate(2-) <=> 4-oxobutanoate + H2O + NAD(+)  (intracellular)
   Genes: Psyr_0149 or Psyr_2413

22. (S)-1-pyrroline-5-carboxylate:NAD+ oxidoreductase, EC 1.5.1.-, 1.5.1.12
   2 H2O + (S)-1-pyrroline-5-carboxylate + NAD(+) <=> H(+) + NADH(2-) + L-glutamate  (intracellular)
   Genes: Psyr_0506

23. L-Glutamate:ammonia ligase (ADP-forming), EC 6.3.1.2
   H(+) + L-glutamine zwitterion + ADP + phosphate <=> NH4(+) + ATP + L-glutamate  (intracellular)
   Genes: Psyr_2273 or Psyr_3492 or Psyr_4817 or Psyr_4867 or Psyr_4868 or Psyr_2292 or MetaCyc_GJ94_2313_MONOMER or MetaCyc_GJ94_3544_MONOMER or MetaCyc_GJ94_4892_MONOMER or MetaCyc_GJ94_4942_MONOMER or MetaCyc_GJ94_4943_MONOMER

24. L-Glutamine amidohydrolase, EC 1.4.1.13, 1.4.7.1, 3.5.1.2, 3.5.1.38, 4.3.3.6, 6.3.5.4, 6.3.5.5
   H2O + L-glutamine zwitterion <=> NH4(+) + L-glutamate  (intracellular)
   Genes: Psyr_2292 or Psyr_2273 or Psyr_3492 or Psyr_4817 or Psyr_4867 or Psyr_4868 or MetaCyc_GJ94_501_MONOMER or MetaCyc_GJ94_2316_MONOMER or MetaCyc_GJ94_2509_MONOMER or MetaCyc_GJ94_4380_MONOMER or MetaCyc_GJ94_412_MONOMER or MetaCyc_GJ94_413_MONOMER or MetaCyc_GJ94_2332_MONOMER or MetaCyc_GJ94_3807_MONOMER or MetaCyc_GJ94_4255_MONOMER or MetaCyc_GJ94_4256_MONOMER

25. (S)-1-pyrroline-5-carboxylate:NADP+ oxidoreductase, EC 1.5.1.12
   2 H2O + (S)-1-pyrroline-5-carboxylate + NADP(+) <=> H(+) + NADPH + L-glutamate  (intracellular)
   Genes: Psyr_0506 or MetaCyc_GJ94_507_MONOMER

26. L-glutamine:D-fructose-6-phosphate isomerase (deaminating), EC 2.6.1.16
   L-glutamine zwitterion + beta-D-fructofuranose 6-phosphate(2-) <=> 2-ammonio-2-deoxy-D-glucopyranose 6-phosphate(1-) + L-glutamate  (intracellular)
   Genes: Psyr_5117 or Psyr_3685 or MetaCyc_GJ94_5200_MONOMER

27. L-Glutamate:NADP+ oxidoreductase (deaminating), EC 1.4.1.13, 1.4.1.2, 1.4.1.3, 1.4.1.4
   H2O + NADP(+) + L-glutamate <=> H(+) + NH4(+) + 2-oxoglutarate + NADPH  (intracellular)
   Genes: Psyr_0411 or Psyr_0412 or Psyr_1724 or MetaCyc_GJ94_412_MONOMER or MetaCyc_GJ94_413_MONOMER

28. L-Aspartate:2-oxoglutarate aminotransferase, EC 2.6.1.1
   oxaloacetate + L-glutamate <=> 2-oxoglutarate + L-aspartate(1-)  (intracellular)
   Genes: Psyr_3615 or MetaCyc_GJ94_2008_MONOMER

29. N-Acetyl-L-aspartate amidohydrolase, EC 3.5.1.15
   H2O + N-acetyl-L-aspartate(2-) <=> acetate + L-aspartate(1-)  (intracellular)
   Genes: MetaCyc_GJ94_3624_MONOMER or MetaCyc_GJ94_3937_MONOMER

30. Carbon-dioxide:ammonia ligase (ADP-forming,carbamate-phosphorylating), EC 6.3.4.16
   3 H(+) + carbamoyl phosphate(2-) + 2 ADP + phosphate <=> CO(2) + NH4(+) + H2O + 2 ATP  (intracellular)
   Genes: Psyr_2686 or MetaCyc_GJ94_501_MONOMER or MetaCyc_GJ94_2509_MONOMER

31. Succinate-semialdehyde:NADP+ oxidoreductase, EC 1.2.1.16, 1.2.1.79
   2 H(+) + succinate(2-) + NADPH <=> 4-oxobutanoate + H2O + NADP(+)  (intracellular)
   Genes: Psyr_0149 or Psyr_2413 or MetaCyc_GJ94_91_MONOMER or MetaCyc_GJ94_150_MONOMER or MetaCyc_GJ94_2453_MONOMER

32. 2-(Nomega-L-arginino)succinate arginine-lyase (fumarate-forming), EC 4.3.2.1
   L-argininium(1+) + fumarate(2-) <=> (N(omega)-L-arginino)succinate(1-)  (intracellular)
   Genes: Psyr_0065 or MetaCyc_GJ94_65_MONOMER

Genes: Psyr_1668, MetaCyc_GJ94_1695_MONOMER, Psyr_3192, MetaCyc_GJ94_3239_MONOMER, Psyr_0577, MetaCyc_GJ94_578_MONOMER, Psyr_4191, Psyr_4192, MetaCyc_GJ94_501_MONOMER, MetaCyc_GJ94_2509_MONOMER, MetaCyc_GJ94_4255_MONOMER, MetaCyc_GJ94_4256_MONOMER, Psyr_0482, MetaCyc_GJ94_483_MONOMER, Psyr_3747, Psyr_4315, Psyr_5053, Psyr_0411, Psyr_0412, MetaCyc_GJ94_4380_MONOMER, MetaCyc_GJ94_3807_MONOMER, MetaCyc_GJ94_5136_MONOMER, Psyr_3959, Psyr_3892, MetaCyc_GJ94_3952_MONOMER, Psyr_5051, MetaCyc_GJ94_5134_MONOMER, Psyr_0065, MetaCyc_GJ94_65_MONOMER, Psyr_3615, MetaCyc_GJ94_3675_MONOMER, Psyr_0149, Psyr_2413, MetaCyc_GJ94_91_MONOMER, MetaCyc_GJ94_150_MONOMER, MetaCyc_GJ94_2453_MONOMER, Psyr_1724, MetaCyc_GJ94_412_MONOMER, MetaCyc_GJ94_413_MONOMER, MetaCyc_GJ94_1754_MONOMER, Psyr_0146, MetaCyc_GJ94_90_MONOMER, MetaCyc_GJ94_147_MONOMER, Psyr_2273, Psyr_3492, Psyr_4817, Psyr_4867, Psyr_4868, Psyr_2292, MetaCyc_GJ94_2313_MONOMER, MetaCyc_GJ94_3544_MONOMER, MetaCyc_GJ94_4892_MONOMER, MetaCyc_GJ94_4942_MONOMER, MetaCyc_GJ94_4943_MONOMER, MetaCyc_GJ94_2316_MONOMER, MetaCyc_GJ94_2332_MONOMER, Psyr_0506, MetaCyc_GJ94_507_MONOMER, Psyr_5117, Psyr_3685, MetaCyc_GJ94_5200_MONOMER, Psyr_2686, MetaCyc_GJ94_2008_MONOMER, MetaCyc_GJ94_3624_MONOMER, MetaCyc_GJ94_3937_MONOMER